One subsystem of AGORA2 Clostridiales bacterium mt11, a genome-scale metabolic model of Clostridiales bacterium mt11, version 2.01: 18 reactions and 14 genes.

- meso-2,6-Diaminoheptanedioate + Water + Nicotinamide adenine dinucleotide phosphate <=> proton + L-2-Amino-6-oxopimelate + Nicotinamide adenine dinucleotide phosphate - reduced + Ammonium in the cytosol. Meso-diaminopimelate D-dehydrogenase (EC 1.4.1.16), encoded by BN2005_RS09600.
- ATP + Dihydropteroate + L-glutamate => ADP + 7,8-Dihydrofolate + proton + hydrogenphosphate in the cytosol. dihydrofolate synthase (EC 6.3.2.12), encoded by BN2005_RS12265 and BN2005_RS12265.
- 7,8-dihydroneopterin 3-triphosphate(4-) + Water => Dihydroneopterin monophosphate + proton + Diphosphate in the cytosol. Dihydroneopterin triphosphate pyrophosphatase (EC 3.6.1.-), encoded by BN2005_RS08615.
- Dihydroneopterin monophosphate + Water => Dihydroneopterin + hydrogenphosphate in the cytosol. Dihydroneopterin monophosphate dephosphorylase (EC 3.6.1.-), encoded by BN2005_RS08615.
- 5-formyltetrahydrofolate(2-) + proton <=> Water + 5,10-Methenyltetrahydrofolate in the cytosol. aminomethyltransferase, encoded by BN2005_RS08030.
- 5-Formiminotetrahydrofolate + 2 proton <=> 5,10-Methenyltetrahydrofolate + Ammonium in the cytosol. Formiminotetrahydrofolate Cyclodeaminase (Ec 4.3.1.4) (EC 3.2.1.18), encoded by BN2005_RS00195.
- Water + 5,10-Methenyltetrahydrofolate <=> 10-Formyltetrahydrofolate + proton in the cytosol. Methenyltetrahydrofolate Cyclohydrolase (EC 3.5.4.9), encoded by BN2005_RS05500.
- 10-Formyltetrahydrofolate + ATP + 4 L-glutamate => 10-formyltetrahydrofolate-[Glu](5) + ADP + 3 Water + proton + hydrogenphosphate in the cytosol. Folylpolyglutamate Synthetase (10Fthf) (EC 6.3.2.17), encoded by BN2005_RS12265 and BN2005_RS12265.
- 5,10-Methylenetetrahydrofolate + Nicotinamide adenine dinucleotide phosphate <=> 5,10-Methenyltetrahydrofolate + Nicotinamide adenine dinucleotide phosphate - reduced in the cytosol. Methylenetetrahydrofolate Dehydrogenase (NADP) (EC 1.5.1.5), encoded by BN2005_RS05500.
- N2-Formyl-N1-(5-phospho-D-ribosyl)glycinamide + 2 proton + 5,6,7,8-Tetrahydrofolate <=> N1-(5-Phospho-D-ribosyl)glycinamide + Water + 5,10-Methenyltetrahydrofolate in the cytosol. rxn03005, encoded by BN2005_RS14735.
- 5-formyltetrahydrofolate(2-) + ATP => ADP + 5,10-Methenyltetrahydrofolate + hydrogenphosphate in the cytosol. 5-Formethyltetrahydrofolate Cyclo-Ligase (EC 6.3.3.2), encoded by BN2005_RS10835.
- 5-Formiminotetrahydrofolate + L-glutamate <=> N-Formimidoyl-L-glutamate + proton + 5,6,7,8-Tetrahydrofolate in the cytosol. Glutamate formiminotransferase (EC 2.1.2.5) @ Glutamate formyltransferase, encoded by (BN2005_RS08330 or BN2005_RS16865) or (BN2005_RS16865 or BN2005_RS08330).
- 2 Nicotinamide adenine dinucleotide + 5,6,7,8-Tetrahydrofolate <=> Folate + proton + 2 Nicotinamide adenine dinucleotide - reduced in the cytosol. tetrahydrofolate NAD oxidoreductase (EC 1.5.1.3), no gene assigned.
- ATP + L-glutamate + 5,6,7,8-Tetrahydrofolate => ADP + proton + hydrogenphosphate + Tetrahydrofolyl-[Glu](2) in the cytosol. TetrahydrofolateL-glutamate gamma-ligase (ADP-forming) (EC 6.3.2.17), encoded by BN2005_RS12265.
- ATP + Formate + 5,6,7,8-Tetrahydrofolate => 10-Formyltetrahydrofolate + ADP + hydrogenphosphate in the cytosol. Formate-Tetrahydrofolate Ligase (EC 6.3.2.17), encoded by BN2005_RS14715.
- 5-Methyltetrahydrofolate + Nicotinamide adenine dinucleotide phosphate <=> 2 proton + 5,10-Methylenetetrahydrofolate + Nicotinamide adenine dinucleotide phosphate - reduced in the cytosol. methylenetetrahydrofolate reductase NADPH2 (EC 1.5.1.20), no gene assigned.
- 7,8-dihydroneopterin 3-triphosphate(4-) + Water => 2,5-Diamino-6-(5-triphosphoryl-3,4-trihydroxy-2-oxopentyl)- amino-4-oxopyrimidine in the cytosol. 2-Amino-4-Hydroxy-6- (Erythro-1, 2, 3-Trihydroxypropyl) Dihydropteridine Triphosphate 7, 8-8, 9-Dihydrolase (EC 3.5.4.16), encoded by BN2005_RS05280.
- 2,5-Diaminopyrimidine nucleoside triphosphate => 2,5-Diamino-6-(5-triphosphoryl-3,4-trihydroxy-2-oxopentyl)- amino-4-oxopyrimidine in the cytosol. GTP 7, 8-8, 9-Dihydrolase (EC 3.5.4.16), encoded by BN2005_RS17070 or BN2005_RS17100.

Subsystem: Folate metabolism